One subsystem of AGORA2 Lactobacillus reuteri MM4 1A, a genome-scale metabolic model of Lactobacillus reuteri MM4 1A, version 2.01: 155 reactions and 18 genes (part 2 of 2).
Reactions are grouped by the subsystem they have in other AGORA2 strains.

81. isotetradecanoyl-1-acylglycerol-3-phosphate O-acyltransferase, EC 2.3.1.51
   1-isotetradecanoyl-sn-glycerol 3-phosphate (12-methyl-tridecanoyl, iso-C14) + fa1coa,Iso-C14:0 CoA Isotetradecanoyl-CoA => Coenzyme A + proton + 1,2-diisotetradecanoyl-sn-glycerol 3-phosphate (12-methyl-tridecanoyl, iso-C14)  (cytoplasm)
   Genes: 548485.3.peg.1070

82. isotetradecanoyl-phosphatidate cytidylyltransferase, EC 2.7.7.41
   CTP + proton + 1,2-diisotetradecanoyl-sn-glycerol 3-phosphate (12-methyl-tridecanoyl, iso-C14) => CDP-1,2-diisotetradecanoylglycerol (12-methyl-tridecanoyl, iso-C14) + Diphosphate  (cytoplasm)
   Genes: 548485.3.peg.1079

83. isotetradecanoyl-CDPdiacylglycerolsn-glycerol-3-phosphate 3-phosphatidyltransferase, EC 2.7.8.5
   CDP-1,2-diisotetradecanoylglycerol (12-methyl-tridecanoyl, iso-C14) + Glycerol 3-phosphate => CMP + proton + Phosphatidylglycerophosphate (12-methyltridecanoyl, iso-C14)  (cytoplasm)
   Genes: 548485.3.peg.519

84. isotetradecanoyl-Phosphatidylglycerophosphate phosphohydrolase, EC 3.1.3.27
   Water + Phosphatidylglycerophosphate (12-methyltridecanoyl, iso-C14) => Phosphatidylglycerol (12-methyltridecanoyl, iso-C14) + hydrogenphosphate  (cytoplasm)
   Genes: 548485.3.peg.1358

85. isopentadecanoyl-glycerol-3-phosphate O-acyltransferase, EC 2.3.1.15
   Glycerol 3-phosphate + proton + fa3coa,Iso-C15:0 CoA Isopentadecanoyl-CoA => 1-isopentadecanoyl-sn-glycerol 3-phosphate (13-methyl-tetradecanoyl, iso-C15) + Coenzyme A  (cytoplasm)
   Genes: 548485.3.peg.1170 and 548485.3.peg.1527

86. isopentadecanoyl-1-acylglycerol-3-phosphate O-acyltransferase, EC 2.3.1.51
   1-isopentadecanoyl-sn-glycerol 3-phosphate (13-methyl-tetradecanoyl, iso-C15) + fa3coa,Iso-C15:0 CoA Isopentadecanoyl-CoA => Coenzyme A + proton + 1,2-diisopentadecanoyl-sn-glycerol 3-phosphate (13-methyl-tetradecanoyl, iso-C15)  (cytoplasm)
   Genes: 548485.3.peg.1070

87. isopentadecanoyl-phosphatidate cytidylyltransferase, EC 2.7.7.41
   CTP + proton + 1,2-diisopentadecanoyl-sn-glycerol 3-phosphate (13-methyl-tetradecanoyl, iso-C15) => CDP-1,2-diisopentadecanoylglycerol (13-methyl-tetradecanoyl, iso-C15) + Diphosphate  (cytoplasm)
   Genes: 548485.3.peg.1079

88. isopentadecanoyl-CDPdiacylglycerolsn-glycerol-3-phosphate 3-phosphatidyltransferase, EC 2.7.8.5
   CDP-1,2-diisopentadecanoylglycerol (13-methyl-tetradecanoyl, iso-C15) + Glycerol 3-phosphate => CMP + proton + Phosphatidylglycerophosphate (13-methyltetradecanoyl, iso-C15)  (cytoplasm)
   Genes: 548485.3.peg.519

89. isopentadecanoyl-Phosphatidylglycerophosphate phosphohydrolase, EC 3.1.3.27
   Water + Phosphatidylglycerophosphate (13-methyltetradecanoyl, iso-C15) => Phosphatidylglycerol (13-methyltetradecanoyl, iso-C15) + hydrogenphosphate  (cytoplasm)
   Genes: 548485.3.peg.1358

90. isohexadecanoyl-glycerol-3-phosphate O-acyltransferase, EC 2.3.1.15
   Glycerol 3-phosphate + proton + fa6coa,Iso-C16:0 CoA Isohexadecanoyl-CoA => 1-isohexadecanoyl-sn-glycerol 3-phosphate (14-methyl-pentadecanoyl, iso-C16) + Coenzyme A  (cytoplasm)
   Genes: 548485.3.peg.1170 and 548485.3.peg.1527

91. isohexadecanoyl-1-acylglycerol-3-phosphate O-acyltransferase, EC 2.3.1.51
   1-isohexadecanoyl-sn-glycerol 3-phosphate (14-methyl-pentadecanoyl, iso-C16) + fa6coa,Iso-C16:0 CoA Isohexadecanoyl-CoA => Coenzyme A + proton + 1,2-diisohexadecanoyl-sn-glycerol 3-phosphate (14-methyl-pentadecanoyl, iso-C16)  (cytoplasm)
   Genes: 548485.3.peg.1070

92. isohexadecanoyl-phosphatidate cytidylyltransferase, EC 2.7.7.41
   CTP + proton + 1,2-diisohexadecanoyl-sn-glycerol 3-phosphate (14-methyl-pentadecanoyl, iso-C16) => CDP-1,2-diisohexadecanoylglycerol (14-methyl-pentadecanoyl, iso-C16) + Diphosphate  (cytoplasm)
   Genes: 548485.3.peg.1079

93. isohexadecanoyl-CDPdiacylglycerolsn-glycerol-3-phosphate 3-phosphatidyltransferase, EC 2.7.8.5
   CDP-1,2-diisohexadecanoylglycerol (14-methyl-pentadecanoyl, iso-C16) + Glycerol 3-phosphate => CMP + proton + Phosphatidylglycerophosphate (14-methylpentadecanoyl, iso-C16)  (cytoplasm)
   Genes: 548485.3.peg.519

94. isohexadecanoyl-Phosphatidylglycerophosphate phosphohydrolase, EC 3.1.3.27
   Water + Phosphatidylglycerophosphate (14-methylpentadecanoyl, iso-C16) => Phosphatidylglycerol (14-methylpentadecanoyl, iso-C16) + hydrogenphosphate  (cytoplasm)
   Genes: 548485.3.peg.1358

95. isoheptadecanoyl-glycerol-3-phosphate O-acyltransferase, EC 2.3.1.15
   Glycerol 3-phosphate + fa11coa, Iso-C17:0 CoA Isoheptadecanoyl-CoA => 1-isoheptadecanoyl-sn-glycerol 3-phosphate (15-methyl-hexadecanoyl, iso-C17) + Coenzyme A  (cytoplasm)
   Genes: 548485.3.peg.1170 and 548485.3.peg.1527

96. isoheptadecanoyl-1-acylglycerol-3-phosphate O-acyltransferase, EC 2.3.1.51
   1-isoheptadecanoyl-sn-glycerol 3-phosphate (15-methyl-hexadecanoyl, iso-C17) + fa11coa, Iso-C17:0 CoA Isoheptadecanoyl-CoA => Coenzyme A + 1,2-diisoheptadecanoyl-sn-glycerol 3-phosphate (15-methyl-hexadecanoyl, iso-C17)  (cytoplasm)
   Genes: 548485.3.peg.1070

97. isoheptadecanoyl-phosphatidate cytidylyltransferase, EC 2.7.7.41
   CTP + proton + 1,2-diisoheptadecanoyl-sn-glycerol 3-phosphate (15-methyl-hexadecanoyl, iso-C17) => CDP-1,2-diisoheptadecanoylglycerol (15-methyl-hexadecanoyl, iso-C17) + Diphosphate  (cytoplasm)
   Genes: 548485.3.peg.1079

98. isoheptadecanoyl-CDPdiacylglycerolsn-glycerol-3-phosphate 3-phosphatidyltransferase, EC 2.7.8.5
   CDP-1,2-diisoheptadecanoylglycerol (15-methyl-hexadecanoyl, iso-C17) + Glycerol 3-phosphate => CMP + proton + Phosphatidylglycerophosphate (15-methyl-hexadecanoyl, iso-C17)  (cytoplasm)
   Genes: 548485.3.peg.519

99. isoheptadecanoyl-Phosphatidylglycerophosphate phosphohydrolase, EC 3.1.3.27
   Water + Phosphatidylglycerophosphate (15-methyl-hexadecanoyl, iso-C17) => Phosphatidylglycerol (15-methyl-hexadecanoyl, iso-C17) + hydrogenphosphate  (cytoplasm)
   Genes: 548485.3.peg.1358

100. glycerol-3-phosphate cytidylyltransferase, EC 2.7.7.39
   CTP + Glycerol 3-phosphate + proton => CDPglycerol + Diphosphate  (cytoplasm)

101. Glycerol-3-Phosphate Dehydrogenase (NAD), EC 1.1.1.94
   Glycerol 3-phosphate + Nicotinamide adenine dinucleotide <=> Dihydroxyacetone phosphate + proton + Nicotinamide adenine dinucleotide - reduced  (cytoplasm)
   Genes: 548485.3.peg.1646

102. Alkaline Phosphatase, EC 3.1.3.1
   Dihydroxyacetone phosphate + Water => glycerone + hydrogenphosphate  (cytoplasm)
   Genes: 548485.3.peg.68

103. glycerol-3-phosphate dehydrogenase (NADP), EC 1.1.1.94
   Glycerol 3-phosphate + Nicotinamide adenine dinucleotide phosphate => Dihydroxyacetone phosphate + proton + Nicotinamide adenine dinucleotide phosphate - reduced  (cytoplasm)
   Genes: 548485.3.peg.1646

104. apolipoprotein N acyl transferase, EC 2.3.1.-
   Acetyl-CoA + Water + 2,3,4,5-Tetrahydrodipicolinate <=> N Acetyl L 2 amino 6 oxopimelate + Coenzyme A  (cytoplasm)
   Genes: 548485.3.1011.peg or 548485.3.1134.peg or 548485.3.1486.peg

105. diacylglycerol kinase (n-C12:0), EC 2.7.1.107
   1,2-Diacyl-sn-glycerol (didodecanoyl, n-C12:0) + ATP => ADP + proton + 1,2-didodecanoyl-sn-glycerol 3-phosphate  (cytoplasm)
   Genes: 548485.3.peg.1127

106. diacylglycerol kinase (n-C14:0), EC 2.7.1.107
   1,2-Diacyl-sn-glycerol (ditetradecanoyl, n-C14:0) + ATP => ADP + proton + 1,2-ditetradecanoyl-sn-glycerol 3-phosphate  (cytoplasm)
   Genes: 548485.3.peg.1127

107. diacylglycerol kinase (n-C14:1), EC 2.7.1.107
   1,2-Diacyl-sn-glycerol (ditetradec-7-enoyl, n-C14:1) + ATP => ADP + proton + 1,2-ditetradec-7-enoyl-sn-glycerol 3-phosphate  (cytoplasm)
   Genes: 548485.3.peg.1127

108. diacylglycerol kinase (n-C16:0), EC 2.7.1.107
   1,2-Diacyl-sn-glycerol (dihexadecanoyl, n-C16:0) + ATP => ADP + proton + 1,2-dihexadecanoyl-sn-glycerol 3-phosphate  (cytoplasm)
   Genes: 548485.3.peg.1127

109. diacylglycerol kinase (n-C16:1), EC 2.7.1.107
   1,2-Diacyl-sn-glycerol (dihexadec-9-enoyl, n-C16:1) + ATP => ADP + proton + 1,2-dihexadec-9-enoyl-sn-glycerol 3-phosphate  (cytoplasm)
   Genes: 548485.3.peg.1127

110. diacylglycerol kinase (n-C18:0), EC 2.7.1.107
   1,2-Diacyl-sn-glycerol (dioctadecanoyl, n-C18:0) + ATP => ADP + proton + 1,2-dioctadecanoyl-sn-glycerol 3-phosphate  (cytoplasm)
   Genes: 548485.3.peg.1127

111. diacylglycerol kinase (n-C18:1), EC 2.7.1.107
   1,2-Diacyl-sn-glycerol (dioctadec-11-enoyl, n-C18:1) + ATP => ADP + proton + 1,2-dioctadec-11-enoyl-sn-glycerol 3-phosphate  (cytoplasm)
   Genes: 548485.3.peg.1127

112. Glycerophosphodiester Phosphodiesterase (Glycerophosphocholine), EC 3.1.4.2, 3.1.4.46
   sn-Glycero-3-phosphocholine + Water => Choline + Glycerol 3-phosphate + proton  (cytoplasm)
   Genes: 548485.3.peg.276

113. anteisoheptadecanoyl-Diacylglycerol kinase, EC 2.7.1.107
   1,2-Dianteisoheptadecanoyl-sn-glycerol + ATP => ADP + proton + 1,2-dianteisoheptadecanoyl-sn-glycerol 3-phosphate (14-methyl-hexadecanoyl, anteiso-C17)  (cytoplasm)
   Genes: 548485.3.peg.1127

114. anteisopentadecanoyl-Diacylglycerol kinase, EC 2.7.1.107
   1,2-Dianteisopentadecanoyl-sn-glycerol + ATP => ADP + proton + 1,2-dianteisopentadecanoyl-sn-glycerol 3-phosphate (12-methyl-tetradecanoyl, anteiso-C15)  (cytoplasm)
   Genes: 548485.3.peg.1127

115. isoheptadecanoyl-Diacylglycerol kinase, EC 2.7.1.107
   1,2-Diisoheptadecanoyl-sn-glycerol + ATP => ADP + proton + 1,2-diisoheptadecanoyl-sn-glycerol 3-phosphate (15-methyl-hexadecanoyl, iso-C17)  (cytoplasm)
   Genes: 548485.3.peg.1127

116. isohexadecanoyl-Diacylglycerol kinase, EC 2.7.1.107
   1,2-Diisohexadecanoyl-sn-glycerol + ATP => ADP + proton + 1,2-diisohexadecanoyl-sn-glycerol 3-phosphate (14-methyl-pentadecanoyl, iso-C16)  (cytoplasm)
   Genes: 548485.3.peg.1127

117. isopentadecanoyl-Diacylglycerol kinase, EC 2.7.1.107
   1,2-Diisopentadecanoyl-sn-glycerol + ATP => ADP + proton + 1,2-diisopentadecanoyl-sn-glycerol 3-phosphate (13-methyl-tetradecanoyl, iso-C15)  (cytoplasm)
   Genes: 548485.3.peg.1127

118. isotetradecanoyl-Diacylglycerol kinase, EC 2.7.1.107
   1,2-Diisotetradecanoyl-sn-glycerol + ATP => ADP + proton + 1,2-diisotetradecanoyl-sn-glycerol 3-phosphate (12-methyl-tridecanoyl, iso-C14)  (cytoplasm)
   Genes: 548485.3.peg.1127

119. Lysophospholipase L1 (2-acylglycerophosphoethanolamine, n-C12:0), EC 3.1.1.5
   1-Acyl-sn-glycero-3-phosphoethanolamine (n-C12:0) + Water => laurate + sn-Glycero-3-phosphoethanolamine + proton  (cytoplasm)
   Genes: 548485.3.peg.155

120. Glycerophosphodiester phosphodiesterase (Glycerophosphoethanolamine), EC 3.1.4.46
   sn-Glycero-3-phosphoethanolamine + Water => Ethanolamine + Glycerol 3-phosphate + proton  (cytoplasm)
   Genes: 548485.3.peg.276

121. Lysophospholipase L1 (2-acylglycerophosphoethanolamine, n-C14:0), EC 3.1.1.5
   1-Acyl-sn-glycero-3-phosphoethanolamine (n-C14:0) + Water => sn-Glycero-3-phosphoethanolamine + proton + tetradecanoate (n-C14:0)  (cytoplasm)
   Genes: 548485.3.peg.155

122. Lysophospholipase L1 (2-acylglycerophosphoethanolamine, n-C14:1), EC 3.1.1.5
   1-Acyl-sn-glycero-3-phosphoethanolamine (n-C14:1) + Water => sn-Glycero-3-phosphoethanolamine + proton + tetradecenoate (n-C14:1)  (cytoplasm)
   Genes: 548485.3.peg.155

123. Lysophospholipase L1 (2-acylglycerophosphoethanolamine, n-C16:0), EC 3.1.1.5
   1-Acyl-sn-glycero-3-phosphoethanolamine (n-C16:0) + Water => sn-Glycero-3-phosphoethanolamine + proton + Hexadecanoate (n-C16:0)  (cytoplasm)
   Genes: 548485.3.peg.155

124. Lysophospholipase L1 (2-acylglycerophosphoethanolamine, n-C16:1), EC 3.1.1.5
   1-Acyl-sn-glycero-3-phosphoethanolamine (n-C16:1) + Water => sn-Glycero-3-phosphoethanolamine + proton + Hexadecenoate (n-C16:1)  (cytoplasm)
   Genes: 548485.3.peg.155

125. Lysophospholipase L1 (2-acylglycerophosphoethanolamine, n-C18:0), EC 3.1.1.5
   1-Acyl-sn-glycero-3-phosphoethanolamine (n-C18:0) + Water => sn-Glycero-3-phosphoethanolamine + proton + octadecanoate (n-C18:0)  (cytoplasm)
   Genes: 548485.3.peg.155

126. Lysophospholipase L1 (2-acylglycerophosphoethanolamine, n-C18:1), EC 3.1.1.5
   1-Acyl-sn-glycero-3-phosphoethanolamine (n-C18:1) + Water => sn-Glycero-3-phosphoethanolamine + proton + octadecenoate (n-C18:1)  (cytoplasm)
   Genes: 548485.3.peg.155

127. Lysophospholipase L1 (2-acylglycerophosphoglycerol, n-C12:0), EC 3.1.1.5
   1-Acyl-sn-glycero-3-phosphoglycerol (n-C12:0) + Water => laurate + Glycerophosphoglycerol + proton  (cytoplasm)
   Genes: 548485.3.peg.155

128. Glycerophosphodiester phosphodiesterase (Glycerophosphoglycerol), EC 3.1.4.46
   Glycerophosphoglycerol + Water => Glycerol 3-phosphate + Glycerol + proton  (cytoplasm)
   Genes: 548485.3.peg.276

129. Lysophospholipase L1 (2-acylglycerophosphoglycerol, n-C14:0), EC 3.1.1.5
   1-Acyl-sn-glycero-3-phosphoglycerol (n-C14:0) + Water => Glycerophosphoglycerol + proton + tetradecanoate (n-C14:0)  (cytoplasm)
   Genes: 548485.3.peg.155

130. Lysophospholipase L1 (2-acylglycerophosphoglycerol, n-C14:1), EC 3.1.1.5
   1-Acyl-sn-glycero-3-phosphoglycerol (n-C14:1) + Water => Glycerophosphoglycerol + proton + tetradecenoate (n-C14:1)  (cytoplasm)
   Genes: 548485.3.peg.155

131. Lysophospholipase L1 (2-acylglycerophosphoglycerol, n-C16:0), EC 3.1.1.5
   1-Acyl-sn-glycero-3-phosphoglycerol (n-C16:0) + Water => Glycerophosphoglycerol + proton + Hexadecanoate (n-C16:0)  (cytoplasm)
   Genes: 548485.3.peg.155

132. Lysophospholipase L1 (2-acylglycerophosphoglycerol, n-C16:1), EC 3.1.1.5
   1-Acyl-sn-glycero-3-phosphoglycerol (n-C16:1) + Water => Glycerophosphoglycerol + proton + Hexadecenoate (n-C16:1)  (cytoplasm)
   Genes: 548485.3.peg.155

133. Lysophospholipase L1 (2-acylglycerophosphoglycerol, n-C18:0), EC 3.1.1.5
   1-Acyl-sn-glycero-3-phosphoglycerol (n-C18:0) + Water => Glycerophosphoglycerol + proton + octadecanoate (n-C18:0)  (cytoplasm)
   Genes: 548485.3.peg.155

134. Lysophospholipase L1 (2-acylglycerophosphoglycerol, n-C18:1), EC 3.1.1.5
   1-Acyl-sn-glycero-3-phosphoglycerol (n-C18:1) + Water => Glycerophosphoglycerol + proton + octadecenoate (n-C18:1)  (cytoplasm)
   Genes: 548485.3.peg.155

135. Lysophospholipase L2 (2-acylglycerophosphotidate, n-C12:0), EC 3.1.1.5
   2-dodecanoyl-sn-glycerol 3-phosphate + Water => laurate + Glycerol 3-phosphate + 2 proton  (cytoplasm)
   Genes: 548485.3.peg.155

136. Lysophospholipase L2 (2-acylglycerophosphotidate, n-C14:0), EC 3.1.1.5
   2-tetradecanoyl-sn-glycerol 3-phosphate + Water => Glycerol 3-phosphate + 2 proton + tetradecanoate (n-C14:0)  (cytoplasm)
   Genes: 548485.3.peg.155

137. Lysophospholipase L2 (2-acylglycerophosphotidate, n-C14:1), EC 3.1.1.5
   2-tetradec-7-enoyl-sn-glycerol 3-phosphate + Water => Glycerol 3-phosphate + 2 proton + tetradecenoate (n-C14:1)  (cytoplasm)
   Genes: 548485.3.peg.155

138. Lysophospholipase L2 (2-acylglycerophosphotidate, n-C16:0), EC 3.1.1.5
   2-hexadecanoyl-sn-glycerol 3-phosphate + Water => Glycerol 3-phosphate + 2 proton + Hexadecanoate (n-C16:0)  (cytoplasm)
   Genes: 548485.3.peg.155

139. Lysophospholipase L2 (2-acylglycerophosphotidate, n-C16:1), EC 3.1.1.5
   2-hexadec-9-enoyl-sn-glycerol 3-phosphate + Water => Glycerol 3-phosphate + 2 proton + Hexadecenoate (n-C16:1)  (cytoplasm)
   Genes: 548485.3.peg.155

140. Lysophospholipase L2 (2-acylglycerophosphotidate, n-C18:0), EC 3.1.1.5
   2-octadecanoyl-sn-glycerol 3-phosphate + Water => Glycerol 3-phosphate + 2 proton + octadecanoate (n-C18:0)  (cytoplasm)
   Genes: 548485.3.peg.155

141. Lysophospholipase L2 (2-acylglycerophosphotidate, n-C18:1), EC 3.1.1.5
   2-octadec-11-enoyl-sn-glycerol 3-phosphate + Water => Glycerol 3-phosphate + 2 proton + octadecenoate (n-C18:1)  (cytoplasm)
   Genes: 548485.3.peg.155

142. Lysophospholipase L2 (2-acylglycerophosphoethanolamine, n-C12:0), EC 3.1.1.5
   2-Acyl-sn-glycero-3-phosphoethanolamine (n-C12:0) + Water => laurate + sn-Glycero-3-phosphoethanolamine + proton  (cytoplasm)
   Genes: 548485.3.peg.155

143. Lysophospholipase L2 (2-acylglycerophosphoethanolamine, n-C14:0), EC 3.1.1.5
   2-Acyl-sn-glycero-3-phosphoethanolamine (n-C14:0) + Water => sn-Glycero-3-phosphoethanolamine + proton + tetradecanoate (n-C14:0)  (cytoplasm)
   Genes: 548485.3.peg.155

144. Lysophospholipase L2 (2-acylglycerophosphoethanolamine, n-C14:1), EC 3.1.1.5
   2-Acyl-sn-glycero-3-phosphoethanolamine (n-C14:1) + Water => sn-Glycero-3-phosphoethanolamine + proton + tetradecenoate (n-C14:1)  (cytoplasm)
   Genes: 548485.3.peg.155

145. Lysophospholipase L2 (2-acylglycerophosphoethanolamine, n-C16:0), EC 3.1.1.5
   2-Acyl-sn-glycero-3-phosphoethanolamine (n-C16:0) + Water => sn-Glycero-3-phosphoethanolamine + proton + Hexadecanoate (n-C16:0)  (cytoplasm)
   Genes: 548485.3.peg.155

146. Lysophospholipase L2 (2-acylglycerophosphoethanolamine, n-C16:1), EC 3.1.1.5
   2-Acyl-sn-glycero-3-phosphoethanolamine (n-C16:1) + Water => sn-Glycero-3-phosphoethanolamine + proton + Hexadecenoate (n-C16:1)  (cytoplasm)
   Genes: 548485.3.peg.155

147. Lysophospholipase L2 (2-acylglycerophosphoethanolamine, n-C18:0), EC 3.1.1.5
   2-Acyl-sn-glycero-3-phosphoethanolamine (n-C18:0) + Water => sn-Glycero-3-phosphoethanolamine + proton + octadecanoate (n-C18:0)  (cytoplasm)
   Genes: 548485.3.peg.155

148. Lysophospholipase L2 (2-acylglycerophosphoethanolamine, n-C18:1), EC 3.1.1.5
   2-Acyl-sn-glycero-3-phosphoethanolamine (n-C18:1) + Water => sn-Glycero-3-phosphoethanolamine + proton + octadecenoate (n-C18:1)  (cytoplasm)
   Genes: 548485.3.peg.155

149. Lysophospholipase L2 (2-acylglycerophosphoglycerol, n-C12:0), EC 3.1.1.5
   2-Acyl-sn-glycero-3-phosphoglycerol (n-C12:0) + Water => laurate + Glycerophosphoglycerol + proton  (cytoplasm)
   Genes: 548485.3.peg.155

150. Lysophospholipase L2 (2-acylglycerophosphoglycerol, n-C14:0), EC 3.1.1.5
   2-Acyl-sn-glycero-3-phosphoglycerol (n-C14:0) + Water => Glycerophosphoglycerol + proton + tetradecanoate (n-C14:0)  (cytoplasm)
   Genes: 548485.3.peg.155

151. Lysophospholipase L2 (2-acylglycerophosphoglycerol, n-C14:1), EC 3.1.1.5
   2-Acyl-sn-glycero-3-phosphoglycerol (n-C14:1) + Water => Glycerophosphoglycerol + proton + tetradecenoate (n-C14:1)  (cytoplasm)
   Genes: 548485.3.peg.155

152. Lysophospholipase L2 (2-acylglycerophosphoglycerol, n-C16:0), EC 3.1.1.5
   2-Acyl-sn-glycero-3-phosphoglycerol (n-C16:0) + Water => Glycerophosphoglycerol + proton + Hexadecanoate (n-C16:0)  (cytoplasm)
   Genes: 548485.3.peg.155

153. Lysophospholipase L2 (2-acylglycerophosphoglycerol, n-C16:1), EC 3.1.1.5
   2-Acyl-sn-glycero-3-phosphoglycerol (n-C16:1) + Water => Glycerophosphoglycerol + proton + Hexadecenoate (n-C16:1)  (cytoplasm)
   Genes: 548485.3.peg.155

154. Lysophospholipase L2 (2-acylglycerophosphoglycerol, n-C18:0), EC 3.1.1.5
   2-Acyl-sn-glycero-3-phosphoglycerol (n-C18:0) + Water => Glycerophosphoglycerol + proton + octadecanoate (n-C18:0)  (cytoplasm)
   Genes: 548485.3.peg.155

155. Lysophospholipase L2 (2-acylglycerophosphoglycerol, n-C18:1), EC 3.1.1.5
   2-Acyl-sn-glycero-3-phosphoglycerol (n-C18:1) + Water => Glycerophosphoglycerol + proton + octadecenoate (n-C18:1)  (cytoplasm)
   Genes: 548485.3.peg.155

Subsystem: Glycerophospholipid metabolism